One subsystem of 676.375 (emmamglass/ProbioticsAndWomensHealth), a genome-scale metabolic model of Vibrio fluvialis: 5 reactions and 6 genes.
The model file names no subsystems; reactions are grouped by the subsystem or pathway that their identifiers have in BiGG, VMH, KEGG or MetaCyc, so a group may be only a fragment of its pathway.
The model names genes by KEGG entries, such as vfl:AL536_15880. These are probably homologs, not this organism's own genes.

1. 3-hydroxy-5-methylhex-4-enoyl-CoA hydro-lyase, EC 4.2.1.-, 4.2.1.17
   (2E)-5-Methylhexa-2,4-dienoyl-CoA + H2O <=> 3-Hydroxy-5-methylhex-4-enoyl-CoA  (cytosol)
   Genes: vfl:AL536_15880 or anx:ACH33_09500 or vfl:AL536_20400

2. 3-hydroxy-5-methylhex-4-enoyl-CoA:NAD+ oxidoreductase, EC 1.1.1.35
   3-Hydroxy-5-methylhex-4-enoyl-CoA + NAD <=> 5-Methyl-3-oxo-4-hexenoyl-CoA + NADH + H+  (cytosol)
   Genes: vfl:AL536_15880 or vfl:AL536_20400

3. 3-methylcrotonyl-CoA:acetyl-CoA C-acyltransferase, EC 2.3.1.-, 2.3.1.16
   5-Methyl-3-oxo-4-hexenoyl-CoA + CoA <=> Dimethylacryloyl-CoA + Acetyl-CoA  (cytosol)
   Genes: vfl:AL536_15885 or vfl:AL536_20395

4. 7-methyl-3-oxo-6-octenoyl-CoA:acetyl-CoA C-acyltransferase, EC 2.3.1.-, 2.3.1.16
   7-Methyl-3-oxo-6-octenoyl-CoA + CoA <=> 5-Methylhex-4-enoyl-CoA + Acetyl-CoA  (cytosol)
   Genes: vfl:AL536_15885 or vfl:AL536_20395

5. 3-Hydroxy-3-(4-Methylpent-3-En-1-Yl)Glutaryl-Coa Acetate-Lyase (7-Methyl-3-Oxooct-6-Enoyl-Coa-Forming), EC 4.1.3.26, 4.1.3.4
   3-Hydroxy-3-(4-methylpent-3-en-1-yl)glutaryl-CoA <=> 7-Methyl-3-oxo-6-octenoyl-CoA + Acetate  (cytosol)
   Genes: vfl:AL536_05245

Genes: vfl:AL536_15885, vfl:AL536_20395, vfl:AL536_15880, vfl:AL536_20400, anx:ACH33_09500, vfl:AL536_05245

Subsystem: Geraniol degradation